Porphyrin and chlorophyll metabolism in Lactiplantibacillus paraplantarum
Subsystem of Lactobacillus paraplantarum L-ZS9 (Tjmoutinho/Lactobacillus), a genome-scale metabolic model of Lactiplantibacillus paraplantarum. It holds 17 reactions and 5 genes.
The model file names no subsystems; reactions are grouped by the subsystem or pathway that their identifiers have in BiGG, VMH, KEGG or MetaCyc, so a group may be only a fragment of its pathway.

reaction | equation | compartment | EC | gene rule | PMID
rxn06937_c: L-Glutamate:tRNA(Glu) ligase (AMP-forming) | ATP + L-Glutamate + tRNA-Glu → PPi + AMP + H+ + L-Glutamyl-tRNA-Glu | cytosol | 6.1.1.17, 6.1.1.24 | 60520_._3_._peg_._493 or 60520_._3_._peg_._76 | -
rxn04052_c: precorrin-8X methylmutase | 2 H+ + Cobalt-precorrin 8 ⇌ Cobyrinate | cytosol | 5.4.1.2, 5.4.99.60 | 60520_._3_._peg_._1491 | -
rxn03512_c: Precorrin 8X 11,12-methylmutase | 3 H+ + Precorrin 8 ⇌ Hydrogenobyrinate | cytosol | 5.4.1.2, 5.4.99.61 | 60520_._3_._peg_._1491 | -
rxn00224_c: protoheme ferro-lyase (protoporphyrin-forming) | Protoporphyrin + Fe2+ ⇌ Heme + 2 H+ | cytosol | 4.99.1.1 | 60520_._3_._peg_._741 | -
rxn02897_c: Nicotinate-nucleotide:dimethylbenzimidazole phospho-D-ribosyltransferase | Nicotinate ribonucleotide + Dimethylbenzimidazole → H+ + Niacin + alpha-Ribazole 5'-phosphate | cytosol | 2.4.2.21 | - | -
rxn03150_c: alpha-ribazole 5-phosphate phosphatase | H2O + alpha-Ribazole 5'-phosphate → Phosphate + alpha-Ribazole | cytosol | 3.1.3.73 | - | -
rxn03538_c: Adenosylcobalamin 5'-phosphate synthase | alpha-Ribazole + Adenosylcobinamide-GDP → H+ + GMP + Calomide | cytosol | 2.7.8.26 | - | -
rxn02304_c: Protoporphyrinogen-IX:oxygen oxidoreductase | 6 H2O + 2 Protoporphyrin → 3 O2 + 2 ProtoporphyrinogenIX | cytosol | 1.3.3.4 | - | -
rxn02303_c: Coproporphyrinogen:oxygen oxidoreductase(decarboxylating) | 2 H2O + 2 CO2 + ProtoporphyrinogenIX → O2 + 2 H+ + CoproporphyrinogenIII | cytosol | 1.3.3.3 | - | -
rxn02288_c: Uroporphyrinogen-III carboxy-lyase | 4 CO2 + CoproporphyrinogenIII → 4 H+ + UroporphyrinogenIII | cytosol | 4.1.1.37 | - | -
rxn02287_c: S-Adenosyl-L-methionine:uroporphyrin-III C-methyltransferase | 2 S-Adenosyl-L-methionine + UroporphyrinogenIII → 2 S-Adenosyl-homocysteine + H+ + Precorrin 2 | cytosol | 2.1.1.107 | - | -
rxn02774_c: S-Adenosyl-L-methionine:uroporphyrin-III C-methyltransferase | NAD + Precorrin 2 → NADH + 2 H+ + Sirohydrochlorin | cytosol | 1.3.1.76 | - | -
rxn02056_c: S-Adenosyl-L-methionine:uroporphyrin-III C-methyltransferase | Sirohydrochlorin + Fe2+ → 2 H+ + Siroheme | cytosol | 4.99.1.4 | - | -
rxn05029_c: ATP:cobinamide Cobeta-adenosyltransferase | ATP + H+ + Cobinamide → Triphosphate + Adenosyl cobinamide | cytosol | 2.5.1.17 | - | -
rxn03536_c: Adenosyl cobinamide kinase | ATP + Adenosyl cobinamide ⇌ ADP + H+ + Adenosyl cobinamide phosphate | cytosol | 2.7.1.156 | 60520_._3_._peg_._2193 | -
rxn04413_c: rxn04413 | GTP + Adenosyl cobinamide ⇌ GDP + H+ + Adenosyl cobinamide phosphate | cytosol | 2.7.1.156 | 60520_._3_._peg_._2193 | -
rxn03537_c: Adenosyl cobinamide phosphate guanyltransferase | GTP + Adenosyl cobinamide phosphate → PPi + H+ + Adenosylcobinamide-GDP | cytosol | 2.7.7.62 | - | -

Genes: 60520_._3_._peg_._493, 60520_._3_._peg_._76, 60520_._3_._peg_._2193, 60520_._3_._peg_._1491, 60520_._3_._peg_._741